Retinol metabolism in Arabidopsis thaliana
Subsystem of Arabidopsis (sysbiolux/ISB705MetabolicNetworkModeling), a genome-scale metabolic model of Arabidopsis thaliana. It holds 3 reactions and 8 genes.
The model file names no subsystems; reactions are grouped by the subsystem or pathway that their identifiers have in BiGG, VMH, KEGG or MetaCyc, so a group may be only a fragment of its pathway.

reaction | equation | compartment | EC | gene rule | PMID
alcohol dehydrogenase, putative | NAD+ + Retinol ⇌ H+_c + NADH + Retinal | cytosol | - | AT1G22430 or AT1G22440 or AT1G32780 or AT1G64710 or ADH1 [AT1G77120] or IBR1 [AT4G05530] or AT5G42250 or HOT5 [AT5G43940] | -
short-chain dehydrogenase/reductase (SDR) family protein | NADP+ + Retinol ⇌ H+_c + NADPH + Retinal | cytosol | - | IBR1 [AT4G05530] | -
short-chain dehydrogenase/reductase (SDR) family protein | 9-cis-Retinol + NADP+ ⇌ 9-cis-Retinal + H+_c + NADPH | cytosol | - | IBR1 [AT4G05530] | -